Reactions with no subsystem in [Mycoplasma] sp. CAG:776 (metagenomic species pangenome msp_1221) (part 1 of 2)
Subsystem of Gut microbiome atlas model msp_1221, a genome-scale metabolic model of [Mycoplasma] sp. CAG:776 (metagenomic species pangenome msp_1221). It holds 287 reactions.

- Phosphate + PPi -> H2O + Triphosphate in the cytosol. Triphosphate phosphohydrolase (EC 3.6.1.25, 3.6.1.1), no gene assigned.
- AMP + H+ + Triphosphate <-> ADP + PPi in the cytosol. adenylate kinase (Inorganic triphosphate) (EC 2.7.4.3), no gene assigned.
- H2O + Adenosine 3-5-bisphosphate -> Phosphate + AMP + H+ in the cytosol. Adenosine 3',5'-bisphosphate 3'(2')-phosphohydrolase (EC 3.1.3.7), no gene assigned.
- H2O + Acetamide -> NH3 + Acetate in the cytosol. Acetamide amidohydrolase (EC 3.5.1.4), no gene assigned.
- Selenocysteine + O-Acetylhomoserine <-> Acetate + H+ + Selenocystathionine in the cytosol. O-Acetylhomoserine succinate-lyase (adding cysteine) (EC 2.5.1.48), no gene assigned.
- H2O + Selenocystathionine <-> NH3 + 2-Oxobutyrate + Selenocysteine in the cytosol. Selenocystathionine Lysteine-lyase (deaminating) (EC 4.4.1.1), no gene assigned.
- CoA + 2-Oxobutyrate + Oxidizedferredoxin <-> CO2 + H+ + Propionyl-CoA + Reducedferredoxin in the cytosol. 2-oxobutanoate:ferredoxin 2-oxidoreductase (CoA-propionylating) (EC 1.2.7.1, 1.2.7.2), no gene assigned.
- CO2 + H+ + Succinyl-CoA + Reducedferredoxin <-> CoA + 2-Oxoglutarate + Oxidizedferredoxin in the cytosol. 2-oxoglutarate synthase (rev) (EC 1.2.7.3), no gene assigned.
- 2-Oxoglutarate + 4-Hydroxy-L-glutamate <-> L-Glutamate + 4-Hydroxy-2-oxoglutarate in the cytosol. 4-Hydroxy-L-glutamate:2-oxoglutarate aminotransferase (EC 2.6.1.23, 2.6.1.1), no gene assigned.
- 54.613 H2O + 59.98 ATP + 0.001787 NAD + 4.5e-05 NADH + 0.000335 NADPH + 0.000112 NADP + 0.000168 CoA + 0.01128 NH3 + 0.000223 FAD + 0.000223 Pyridoxal phosphate + 0.000223 S-Adenosyl-L-methionine + 0.000279 Acetyl-CoA + 0.2557 L-Glutamate + 0.000223 Heme + 0.003008 Mn2+ + 0.5953 Glycine + 0.003008 Zn2+ + 0.4991 L-Alanine + 0.2091 GTP + 0.3334 L-Lysine + 0.2342 L-Aspartate + 0.000223 GSH + 0.00376 Sulfate + 0.2874 L-Arginine + 0.1298 CTP + 0.2557 L-Glutamine + 0.2097 L-Serine + 0.000223 TPP + 0.003008 Cu2+ + 0.1493 L-Methionine + 0.1401 UTP + 0.004512 Ca2+ + 0.05523 L-Tryptophan + 0.18 L-Phenylalanine + 0.134 L-Tyrosine + 3.1e-05 Malonyl-CoA + 9.8e-05 Succinyl-CoA + 0.08899 L-Cysteine + 0.000223 Tetrahydrofolate + 0.004512 Cl- + 0.4378 L-Leucine + 0.02481 dATP + 0.03327 Putrescine + 0.0921 L-Histidine + 0.000223 5-10-Methylenetetrahydrofolate + 0.2148 L-Proline + 0.2342 L-Asparagine + 0.003008 Co2+ + 0.4119 L-Valine + 0.2465 L-Threonine + 0.000223 10-Formyltetrahydrofolate + 0.000223 Chorismate + 0.000223 Riboflavin + 0.02561 dGTP + 0.007519 Mg + 0.006744 Spermidine + 0.2823 L-Isoleucine + 0.000223 5-Methyltetrahydrofolate + 0.02561 dCTP + 0.02481 TTP + 0.000223 Siroheme + 5.5e-05 Bactoprenyl diphosphate + 0.006767 Fe2+ + 0.006767 fe3 + 0.001345 two linked disacharide tripeptide murein units (uncrosslinked, middle of chain) + 0.000605 two disacharide linked murein units, tripeptide crosslinked tetrapeptide (A2pm->D-ala) (middle of chain) + 0.005381 two linked disacharide tetrapeptide murein units (uncrosslinked, middle of chain) + 0.005448 two disacharide linked murein units, tetrapeptide corsslinked tetrapeptide (A2pm->D-ala) (middle of chain) + 0.000673 three disacharide linked murein units (tetrapeptide crosslinked tetrapeptide (A2pm->D-ala) & tetrapeptide corsslinked tetrapeptide (A2pm->D-ala)) (middle of chain) -> 59.81 ADP + 58.8062 Phosphate + 0.7498 PPi + 59.81 H+ + Biomass in the cytosol. Biomass_Bacteria, no gene assigned.
- NADH + 2-Oxoglutarate + H+ -> NAD + 2-Hydroxyglutarate in the cytosol. rxn11732 (EC 1.1.1.95), no gene assigned.
- 2 Oxidizedferredoxin + H2 -> 2 H+ + 2 Reducedferredoxin in the cytosol. Reduced ferredoxin:H+ oxidoreductase (EC 1.12.7.2), no gene assigned.
- CoA + Pyruvate + Oxidizedferredoxin -> CO2 + Acetyl-CoA + H+ + Reducedferredoxin in the cytosol. rxn05938 (EC 1.2.7.1), no gene assigned.
- Acetyl-CoA + Phosphinothricin <-> CoA + N-Acetylphinothricin in the cytosol. acetyl-CoA:phosphinothricin N-acetyltransferase (EC 2.3.1.183), no gene assigned.
- CoA + 2-Amino-acetoacetate -> Acetyl-CoA + Glycine in the cytosol. Acetyl-CoA:glycine C-acetyltransferase (EC 2.3.1.29), no gene assigned.
- Glycine + H+ + L-Cysteine + D-Xylulose5-phosphate + O-Acetyl-L-homoserine -> 3 H2O + CO2 + NH3 + Pyruvate + Acetate + GABA + 4-Methyl-5--2-phosphoethyl-thiazole in the cytosol. thiazole phosphate synthesis (xylulose 5-phosphate), yeast-specific, no gene assigned.
- H2O + Cystathionine <-> NH3 + Pyruvate + Homocysteine in the cytosol. Cystathionine L-homocysteine-lyase (deaminating) (EC 4.4.1.8), no gene assigned.
- Pyruvate + H+ + Protein N-pros-phosphohistidine -> Phosphoenolpyruvate + Protein histidine in the cytosol. Phosphoenolpyruvate:protein-L-histidine N-pros-phosphotransferase (EC 2.7.3.9), no gene assigned.
- Phosphoenolpyruvate + CDP -> Pyruvate + CTP in the cytosol. CTP:pyruvate O2-phosphotransferase (EC 2.7.1.40), no gene assigned.
- CoA + Pyruvate + FMN + H+ -> CO2 + Acetyl-CoA + FMNH2 in the cytosol. PDH2 (EC 1.2.7.1), no gene assigned.
- 5-10-Methylenetetrahydrofolate + dUMP + FMNH2 <-> FMN + Tetrahydrofolate + dTMP in the cytosol. TMDSf (EC 2.1.1.45), no gene assigned.
- NAD + Tetrahydrofolate -> NADH + 3 H+ + Folate in the cytosol. 5,6,7,8-Tetrahydrofolate:NAD+ oxidoreductase (EC 1.5.1.3), no gene assigned.
- NADP + Tetrahydrofolate -> NADPH + 3 H+ + Folate in the cytosol. 5,6,7,8-Tetrahydrofolate:NADP+ oxidoreductase (EC 1.5.1.3), no gene assigned.
- Pyruvate + dCTP <-> Phosphoenolpyruvate + dCDP in the cytosol. rxn90004 (EC 2.7.1.40), no gene assigned.
- UDP + Phosphoenolpyruvate -> Pyruvate + UTP in the cytosol. UTP:pyruvate O2-phosphotransferase (EC 2.7.1.40), no gene assigned.
- Pyruvate + TTP <-> Phosphoenolpyruvate + dTDP in the cytosol. rxn90005 (EC 2.7.1.40), no gene assigned.
- Phosphoenolpyruvate + IDP -> Pyruvate + ITP in the cytosol. ITP:pyruvate O2-phosphotransferase (EC 2.7.1.40), no gene assigned.
- ITP + D-fructose-6-phosphate -> IDP + D-fructose-1,6-bisphosphate in the cytosol. ITP:D-fructose-6-phosphate 1-phosphotransferase (EC 2.7.1.11), no gene assigned.
- AMP + ITP <-> ADP + IDP in the cytosol. adentylate kinase (ITP) (EC 2.7.4.3), no gene assigned.
- ITP + Sedoheptulose7-phosphate -> IDP + Sedoheptulose 1,7-bisphosphate in the cytosol. ITP:Sedoheptulose 7-phosphate 1-phosphotransferase (EC 2.7.1.11), no gene assigned.
- UTP + D-fructose-6-phosphate -> UDP + D-fructose-1,6-bisphosphate in the cytosol. UTP:D-fructose-6-phosphate 1-phosphotransferase (EC 2.7.1.11), no gene assigned.
- UTP + Sedoheptulose7-phosphate -> UDP + Sedoheptulose 1,7-bisphosphate in the cytosol. UTP:Sedoheptulose 7-phosphate 1-phosphotransferase (EC 2.7.1.11), no gene assigned.
- CTP + D-fructose-6-phosphate -> CDP + D-fructose-1,6-bisphosphate in the cytosol. CTP:D-fructose-6-phosphate 1-phosphotransferase (EC 2.7.1.11), no gene assigned.
- CTP + Sedoheptulose7-phosphate -> CDP + Sedoheptulose 1,7-bisphosphate in the cytosol. CTP:Sedoheptulose 7-phosphate 1-phosphotransferase (EC 2.7.1.11), no gene assigned.
- CTP + 1,2-didodecanoyl-sn-glycerol 3-phosphate <-> PPi + CDP-1,2-didodecanoylglycerol in the cytosol. CDP-diacylglycerol synthetase (n-C12:0) (EC 2.7.7.41), no gene assigned.
- Glycerol-3-phosphate + CDP-1,2-didodecanoylglycerol <-> CMP + Phosphatidylglycerophosphate didodecanoyl in the cytosol. Phosphatidylglycerol synthase (n-C12:0) (EC 2.7.8.5), no gene assigned.
- H2O + Phosphatidylglycerophosphate didodecanoyl -> Phosphate + H+ + Phosphatidylglycerol didodecanoyl in the cytosol. phosphatidylglycerol phosphate phosphatase (n-C14:0) (EC 3.1.3.27), no gene assigned.
- CTP + 1,2-ditetradecanoyl-sn-glycerol 3-phosphate <-> PPi + CDP-1,2-ditetradecanoylglycerol in the cytosol. CDP-diacylglycerol synthetase (n-C14:0) (EC 2.7.7.41), no gene assigned.
- Glycerol-3-phosphate + CDP-1,2-ditetradecanoylglycerol <-> CMP + Phosphatidylglycerophosphate ditetradecanoyl in the cytosol. Phosphatidylglycerol synthase (n-C14:0) (EC 2.7.8.5), no gene assigned.
- H2O + Phosphatidylglycerophosphate ditetradecanoyl -> Phosphate + H+ + Phosphatidylglycerol ditetradecanoyl in the cytosol. phosphatidylglycerol phosphate phosphatase (n-C14:0) (EC 3.1.3.27), no gene assigned.
- CTP + 1,2-ditetradec-7-enoyl-sn-glycerol 3-phosphate <-> PPi + CDP-1,2-ditetradec-7-enoylglycerol in the cytosol. CDP-diacylglycerol synthetase (n-C14:1) (EC 2.7.7.41), no gene assigned.
- Glycerol-3-phosphate + CDP-1,2-ditetradec-7-enoylglycerol <-> CMP + Phosphatidylglycerophosphate ditetradec-7-enoyl in the cytosol. Phosphatidylglycerol synthase (n-C14:1) (EC 2.7.8.5), no gene assigned.
- H2O + Phosphatidylglycerophosphate ditetradec-7-enoyl -> Phosphate + H+ + Phosphatidylglycerol ditetradec-7-enoyl in the cytosol. phosphatidylglycerol phosphate phosphatase (n-C14:1) (EC 3.1.3.27), no gene assigned.
- CTP + 1,2-dihexadecanoyl-sn-glycerol 3-phosphate <-> PPi + CDP-1,2-dihexadecanoylglycerol in the cytosol. CDP-diacylglycerol synthetase (n-C16:0) (EC 2.7.7.41), no gene assigned.
- Glycerol-3-phosphate + CDP-1,2-dihexadecanoylglycerol -> CMP + Phosphatidylglycerophosphate dihexadecanoyl in the cytosol. Phosphatidylglycerol synthase (n-C16:0) (EC 2.7.8.5), no gene assigned.
- H2O + Phosphatidylglycerophosphate dihexadecanoyl -> Phosphate + H+ + Phosphatidylglycerol dihexadecanoyl in the cytosol. phosphatidylglycerol phosphate phosphatase (n-C16:0) (EC 3.1.3.27), no gene assigned.
- CTP + 1,2-dihexadec-9-enoyl-sn-glycerol 3-phosphate <-> PPi + CDP-1,2-dihexadec-9-enoylglycerol in the cytosol. CDP-diacylglycerol synthetase (n-C16:1) (EC 2.7.7.41), no gene assigned.
- Glycerol-3-phosphate + CDP-1,2-dihexadec-9-enoylglycerol <-> CMP + Phosphatidylglycerophosphate dihexadec-9-enoyl in the cytosol. Phosphatidylglycerol synthase (n-C16:1) (EC 2.7.8.5), no gene assigned.
- H2O + Phosphatidylglycerophosphate dihexadec-9-enoyl -> Phosphate + H+ + Phosphatidylglycerol dihexadec-9-enoyl in the cytosol. phosphatidylglycerol phosphate phosphatase (n-C16:1) (EC 3.1.3.27), no gene assigned.
- CTP + 1,2-dioctadecanoyl-sn-glycerol 3-phosphate <-> PPi + CDP-1,2-dioctadecanoylglycerol in the cytosol. CDP-diacylglycerol synthetase (n-C18:0) (EC 2.7.7.41), no gene assigned.
- Glycerol-3-phosphate + CDP-1,2-dioctadecanoylglycerol <-> CMP + Phosphatidylglycerophosphate dioctadecanoyl in the cytosol. Phosphatidylglycerol synthase (n-C18:0) (EC 2.7.8.5), no gene assigned.
- H2O + Phosphatidylglycerophosphate dioctadecanoyl -> Phosphate + H+ + Phosphatidylglycerol dioctadecanoyl in the cytosol. phosphatidylglycerol phosphate phosphatase (n-C18:0) (EC 3.1.3.27), no gene assigned.
- CTP + 1,2-dioctadec-11-enoyl-sn-glycerol 3-phosphate <-> PPi + CDP-1,2-dioctadec-11-enoylglycerol in the cytosol. CDP-diacylglycerol synthetase (n-C18:1) (EC 2.7.7.41), no gene assigned.
- Glycerol-3-phosphate + CDP-1,2-dioctadec-11-enoylglycerol <-> CMP + Phosphatidylglycerophosphate dioctadec-11-enoyl in the cytosol. Phosphatidylglycerol synthase (n-C18:1) (EC 2.7.8.5), no gene assigned.
- H2O + Phosphatidylglycerophosphate dioctadec-11-enoyl -> Phosphate + H+ + Phosphatidylglycerol dioctadec-11-enoyl in the cytosol. phosphatidylglycerol phosphate phosphatase (n-C18:1) (EC 3.1.3.27), no gene assigned.
- CTP + flavodoxin (reduced) <-> H2O + dCTP + flavodoxin (oxidized) in the cytosol. ribonucleoside-triphosphate reductase (CTP) (flavodoxin), no gene assigned.
- NADPH + H+ + flavodoxin (oxidized) <-> NADP + flavodoxin (reduced) in the cytosol. flavodoxin reductase (NADPH) (EC 1.18.1.2), no gene assigned.
- ATP + flavodoxin (reduced) <-> H2O + dATP + flavodoxin (oxidized) in the cytosol. ribonucleoside-triphosphate reductase (ATP) (flavodoxin), no gene assigned.
- H+ + dATP + 3-Phosphoglycerate <-> dADP + 1,3-Bisphospho-D-glycerate in the cytosol. rxn90003 (EC 2.7.2.3), no gene assigned.
- H+ + 3-Phosphoglycerate + dGTP <-> 1,3-Bisphospho-D-glycerate + dGDP in the cytosol. rxn90002 (EC 2.7.2.3), no gene assigned.
- CTP + Mevalonic acid -> CDP + 5-phosphomevalonate in the cytosol. mevalonate kinase (ctp) (EC 2.7.1.36), no gene assigned.
- CTP + L-Cysteine + 4-phosphopantothenate -> Phosphate + H+ + CDP + (R)-4'-Phosphopantothenoyl-L-cysteine in the cytosol. phosphopantothenate-cysteine ligase (EC 6.3.2.5), no gene assigned.
- CTP + 1,2-diisoheptadecanoyl-sn-glycerol 3-phosphate <-> PPi + CDP-1,2-diisoheptadecanoylglycerol in the cytosol. isoheptadecanoyl-phosphatidate cytidylyltransferase (EC 2.7.7.41), no gene assigned.
- Glycerol-3-phosphate + CDP-1,2-diisoheptadecanoylglycerol -> CMP + Diisoheptadecanoylphosphatidylglycerophosphate in the cytosol. isoheptadecanoyl-CDPdiacylglycerol:sn-glycerol-3-phosphate 3-phosphatidyltransferase (EC 2.7.8.5), no gene assigned.
- H2O + Diisoheptadecanoylphosphatidylglycerophosphate -> Phosphate + H+ + Diisoheptadecanoylphosphatidylglycerol in the cytosol. isoheptadecanoyl-Phosphatidylglycerophosphate phosphohydrolase (EC 3.1.3.27), no gene assigned.
- CTP + 1,2-dianteisoheptadecanoyl-sn-glycerol 3-phosphate <-> PPi + CDP-1,2-dianteisoheptadecanoylglycerol in the cytosol. anteisoheptadecanoyl-phosphatidate cytidylyltransferase (EC 2.7.7.41), no gene assigned.
- Glycerol-3-phosphate + CDP-1,2-dianteisoheptadecanoylglycerol -> CMP + Dianteisoheptadecanoylphosphatidylglycerophosphate in the cytosol. anteisoheptadecanoyl-CDPdiacylglycerol:sn-glycerol-3-phosphate 3-phosphatidyltransferase (EC 2.7.8.5), no gene assigned.
- H2O + Dianteisoheptadecanoylphosphatidylglycerophosphate -> Phosphate + H+ + Dianteisoheptadecanoylphosphatidylglycerol in the cytosol. anteisoheptadecanoyl-Phosphatidylglycerophosphate phosphohydrolase (EC 3.1.3.27), no gene assigned.
- CTP + 1,2-diisotetradecanoyl-sn-glycerol 3-phosphate <-> PPi + CDP-1,2-diisotetradecanoylglycerol in the cytosol. isotetradecanoyl-phosphatidate cytidylyltransferase (EC 2.7.7.41), no gene assigned.
- Glycerol-3-phosphate + CDP-1,2-diisotetradecanoylglycerol -> CMP + Diisotetradecanoylphosphatidylglycerophosphate in the cytosol. isotetradecanoyl-CDPdiacylglycerol:sn-glycerol-3-phosphate 3-phosphatidyltransferase (EC 2.7.8.5), no gene assigned.
- H2O + Diisotetradecanoylphosphatidylglycerophosphate -> Phosphate + H+ + Diisotetradecanoylphosphatidylglycerol in the cytosol. isotetradecanoyl-Phosphatidylglycerophosphate phosphohydrolase (EC 3.1.3.27), no gene assigned.
- CTP + 1,2-diisopentadecanoyl-sn-glycerol 3-phosphate <-> PPi + CDP-1,2-diisopentadecanoylglycerol in the cytosol. isopentadecanoyl-phosphatidate cytidylyltransferase (EC 2.7.7.41), no gene assigned.
- Glycerol-3-phosphate + CDP-1,2-diisopentadecanoylglycerol -> CMP + Diisopentadecanoylphosphatidylglycerophosphate in the cytosol. isopentadecanoyl-CDPdiacylglycerol:sn-glycerol-3-phosphate 3-phosphatidyltransferase (EC 2.7.8.5), no gene assigned.
- H2O + Diisopentadecanoylphosphatidylglycerophosphate -> Phosphate + H+ + Diisopentadecanoylphosphatidylglycerol in the cytosol. isopentadecanoyl-Phosphatidylglycerophosphate phosphohydrolase (EC 3.1.3.27), no gene assigned.
- CTP + 1,2-dianteisopentadecanoyl-sn-glycerol 3-phosphate <-> PPi + CDP-1,2-dianteisopentadecanoylglycerol in the cytosol. anteisopentadecanoyl-phosphatidate cytidylyltransferase (EC 2.7.7.41), no gene assigned.
- Glycerol-3-phosphate + CDP-1,2-dianteisopentadecanoylglycerol -> CMP + Dianteisopentadecanoylphosphatidylglycerophosphate in the cytosol. anteisopentadecanoyl-CDPdiacylglycerol:sn-glycerol-3-phosphate 3-phosphatidyltransferase (EC 2.7.8.5), no gene assigned.
- H2O + Dianteisopentadecanoylphosphatidylglycerophosphate -> Phosphate + H+ + Dianteisopentadecanoylphosphatidylglycerol in the cytosol. anteisopentadecanoyl-Phosphatidylglycerophosphate phosphohydrolase (EC 3.1.3.27), no gene assigned.
- CTP + 1,2-diisohexadecanoyl-sn-glycerol 3-phosphate <-> PPi + CDP-1,2-diisohexadecanoylglycerol in the cytosol. isohexadecanoyl-phosphatidate cytidylyltransferase (EC 2.7.7.41), no gene assigned.
- Glycerol-3-phosphate + CDP-1,2-diisohexadecanoylglycerol -> CMP + Diisohexadecanoylphosphatidylglycerophosphate in the cytosol. isohexadecanoyl-CDPdiacylglycerol:sn-glycerol-3-phosphate 3-phosphatidyltransferase (EC 2.7.8.5), no gene assigned.
- H2O + Diisohexadecanoylphosphatidylglycerophosphate -> Phosphate + H+ + Diisohexadecanoylphosphatidylglycerol in the cytosol. isohexadecanoyl-Phosphatidylglycerophosphate phosphohydrolase (EC 3.1.3.27), no gene assigned.
- D-glucose-6-phosphate <-> D-fructose-6-phosphate in the cytosol. D-Glucose-6-phosphate ketol-isomerase (EC 5.3.1.9), no gene assigned.
- H2O + Glycerophosphodiester -> Alcohol + Glycerol-3-phosphate in the cytosol. Glycerophosphodiester glycerophosphohydrolase (EC 3.1.4.46), no gene assigned.
- H2O + Alcohol + R-S-S-R -> 2 RSH + ROOH in the cytosol. thiol-containing-reductant:hydroperoxide oxidoreductase (EC 1.11.1.15), no gene assigned.
- 2 RSH + ROOH <-> H2O + ROH + R-S-S-R in the cytosol. thiol-containing-reductant:hydroperoxide oxidoreductase (EC 1.11.1.15), no gene assigned.
- H2O + Glycerone-phosphate -> Phosphate + H+ + Glycerone in the cytosol. Glycerone phosphate phosphohydrolase (alkaline optimum) (EC 3.1.3.1), no gene assigned.
- 2 S + Dethiobiotin -> BIOT + H2S in the cytosol. Dethiobiotin:sulfur sulfurtransferase (EC 2.8.1.6), no gene assigned.
- H2O + sn-glycero-3-Phospho-1-inositol -> Glycerol-3-phosphate + L-Inositol in the cytosol. sn-Glycero-3-phospho-1-inositol glycerophosphohydrolase (EC 3.1.4.44, 3.1.4.46), no gene assigned.
- H2O + S-Ribosylhomocysteine -> D-Ribose + Homocysteine in the cytosol. S-(5-deoxy-D-ribos-5-yl)-L-homocysteine homocysteine-lyase (EC 4.4.1.21), no gene assigned.
- H2O + Lactose-6-phosphate -> Phosphate + H+ + LACT in the cytosol. Lactose 6-phosphate galactohydrolase (EC 3.2.1.23), no gene assigned.
- H2O + LACT -> D-Glucose + Galactose in the cytosol. Lactose galactohydrolase (EC 3.2.1.108, 3.2.1.23), no gene assigned.
- H2O + alpha-Methyl-D-glucoside <-> D-Glucose + Methanol in the cytosol. beta-glucosidase (methyl-alpha-D-glucoside) (EC 3.2.1.21), no gene assigned.
- H2O + beta-Methylglucoside <-> D-Glucose + Methanol in the cytosol. beta-glucosidase (EC 3.2.1.21), no gene assigned.
- H2O + Protein glutamate methyl ester <-> H+ + Methanol + Protein glutamate in the cytosol. Protein-L-glutamate-O4-methyl-ester acylhydrolase (EC 3.1.1.61), no gene assigned.
- S-Adenosyl-L-methionine + Protein glutamate -> S-Adenosyl-homocysteine + Protein glutamate methyl ester in the cytosol. S-Adenosyl-L-methionine:protein-L-glutamate O-methyltransferase (EC 2.1.1.80), no gene assigned.
- 2 S-Adenosyl-L-methionine + Cobalt-precorrin 6B <-> CO2 + 2 S-Adenosyl-homocysteine + H+ + Cobalt-precorrin 8 in the cytosol. precorrin-6Y C5,15-methyltransferase (decarboxylating) (EC 2.1.1.132), no gene assigned.
- 2 S-Adenosyl-L-methionine + UroporphyrinogenIII <-> 2 S-Adenosyl-homocysteine + 4 H+ + Sirohydrochlorin in the cytosol. uroporphyrinogen methyltransferase (EC 2.1.1.107), no gene assigned.
- Fe2+ + Sirohydrochlorin <-> 2 H+ + Siroheme in the cytosol. sirohydrochlorin ferrochelatase, no gene assigned.
- H2O + Brachiose -> 2 D-Glucose in the cytosol. Isomaltose 6-alpha-D-glucanohydrolase (EC 3.2.1.10), no gene assigned.
- H2O + Pyrimidine 5'-nucleotide -> 3 H+ + ribose-5-phosphate + Pyrimidine in the cytosol. Pyrimidine-5'-nucleotide phosphoribo(deoxyribo)hydrolase (EC 3.2.2.10), no gene assigned.
- TPP + Sedoheptulose7-phosphate <-> ribose-5-phosphate + 2-(1,2-Dihydroxyethyl)-TPP in the cytosol. D-Sedoheptulose-7-phosphate:thiamin diphosphate (EC 2.2.1.1), no gene assigned.
- TPP + D-Xylulose5-phosphate <-> Glyceraldehyde3-phosphate + 2-(1,2-Dihydroxyethyl)-TPP in the cytosol. D-xylulose-5-phosphate:thiamin diphosphate (EC 2.2.1.1, 2.2.1.3), no gene assigned.
- Phosphate + H+ + Nebularine <-> Purine + Ribose 1-phosphate in the cytosol. Purine nucleoside:orthophosphate ribosyltransferase (EC 2.4.2.1), no gene assigned.
- Succinate + Cystathionine <-> L-Cysteine + O-Succinyl-L-homoserine in the cytosol. O-Succinyl-L-homoserine succinate-lyase (adding cysteine) (EC 2.5.1.48, 4.2.99.9), no gene assigned.
- dTDPglucose <-> dTDP-galactose in the cytosol. dTDPglucose 4-epimerase (EC 5.1.3.2), no gene assigned.
- 2-Oxo-3-hydroxyisovalerate -> ALCTT in the cytosol. 2-Acetolactate methylmutase (EC 5.4.99.3, 1.1.1.86), no gene assigned.
- H2O + 3'-Ribonucleotide -> Phosphate + H+ + Ribonucleoside in the cytosol. 3'-Ribonucleotide phosphohydrolase (EC 3.1.3.6), no gene assigned.
- H2O + L-methylmalonyl-CoA -> CoA + H+ + Methylmalonate in the cytosol. rxn02425, no gene assigned.
- H2O + 2',3'-Cyclic nucleotide -> Nucleoside 3'-phosphate in the cytosol. Nucleoside-2',3'-cyclic-phosphate 3'-nucleotidohydrolase (EC 3.1.4.16), no gene assigned.
- H2O + Galactosylglycerol -> Glycerol + Galactose in the cytosol. Galactosylglycerol galactohydrolase (EC 3.2.1.23), no gene assigned.
- H2O + N-Acetylmuramoyl-Ala <-> L-Alanine + N-Acetyl-D-muramoate in the cytosol. N-Acetylmuramoyl-Ala amidohydrolase (EC 3.5.1.28), no gene assigned.
- H2O + N-Acetylmuramoyl-Ala <-> L-Alanine + N-Acetylmuramate in the cytosol. N-Acetylmuramoyl-Ala amidohydrolase (EC 3.5.1.28), no gene assigned.
- H2O + Globoside -> N-Acetyl-D-chondrosamine + Trihexosylceramide in the cytosol. Trihexosylceramide N-acetylhexosaminohydrolase (EC 3.2.1.52), no gene assigned.
- 3-Phospho-D-erythronate <-> H2O + Phosphoenol-4-deoxy-3-tetrulosonate in the cytosol. 3-Phospho-D-erythronate hydro-lyase (EC 4.2.1.11), no gene assigned.
- H2O + ATP + Selenomethionine <-> Phosphate + PPi + Se-Adenosylselenomethionine in the cytosol. ATP:L-methione S-adenosyltransferase (EC 2.5.1.6), no gene assigned.
- NAD + 5beta-Cholestane-3alpha,7alpha,26-triol <-> NADH + H+ + 3alpha,7alpha-Dihydroxy-5beta-cholestan-26-al in the cytosol. rxn03282 (EC 1.1.1.1), no gene assigned.
- H2O + Se-Adenosylselenohomocysteine <-> Adenosine + Selenohomocysteine in the cytosol. Se-Adenosylselenohomocysteine hydrolase (EC 3.3.1.1), no gene assigned.
- H2O + GA1 -> Galactose + GA2 in the cytosol. Gal-beta1->3GalNAc-beta1->4Gal-beta1->4Glc-beta1->1'Cer (EC 3.2.1.23), no gene assigned.
- H2O + GA2 -> N-Acetyl-D-chondrosamine + LacCer in the cytosol. beta-D-Galactosyl-1,4-beta-D-glucosylceramide (EC 3.2.1.52), no gene assigned.
- trans-3-Chloro-2-propene-1-ol -> 2 H+ + 3-Chloroallyl aldehyde in the cytosol. rxn03548 (EC 1.1.1.1), no gene assigned.
- cis-3-Chloro-2-propene-1-ol -> 2 H+ + 3-Chloroallyl aldehyde in the cytosol. rxn03549 (EC 1.1.1.1), no gene assigned.
- H2O + 2-Hydroxy-5-methyl-cis,cis-muconic semialdehyde -> Formate + H+ + 2-Oxohex-trans-4-enoate in the cytosol. 2-Hydroxy-5-methyl-cis,cis-muconic semialdehyde formylhydrolase (EC 3.7.1.9), no gene assigned.
- H2O + Formyl-L-methionyl peptide <-> Formate + H+ + Methionyl peptide in the cytosol. Formyl-L-methionyl peptide amidohydrolase (EC 3.5.1.88), no gene assigned.
- Isopentenyldiphosphate + all-trans-Hexaprenyl diphosphate -> PPi + all-trans-Heptaprenyl diphosphate in the cytosol. trans-hexaprenyltranstransferase (EC 2.5.1.30), no gene assigned.
- Isopentenyldiphosphate + all-trans-Heptaprenyl diphosphate -> PPi + Farnesylfarnesylgeraniol in the cytosol. rxn12008 (EC 2.5.1.-), no gene assigned.
- Isopentenyldiphosphate + Farnesylfarnesylgeraniol -> PPi + Solanesyl diphosphate in the cytosol. (E)-octaprenyl-diphosphate:isopentenyl-diphosphate (EC 2.5.1.11), no gene assigned.
- Isopentenyldiphosphate + Solanesyl diphosphate -> PPi + all trans Decaprenyl diphosphate in the cytosol. (E)-nonaprenyl-diphosphate:isopentenyl-diphosphatenonaprenyltranstransferase (EC 2.5.1.-), no gene assigned.
- Isopentenyldiphosphate + all trans Decaprenyl diphosphate -> PPi + Bactoprenyl diphosphate in the cytosol. di-trans,poly-cis-decaprenyl-diphosphate:isopentenyl-diphosphate (EC 2.5.1.31), no gene assigned.
- Undecaprenyl-diphospho-N-acetylmuramoyl--N-acetylglucosamine-L-ala-D-glu-meso-2-6-diaminopimeloyl-D-ala-D-ala + two linked disacharide pentapeptide murein units (uncrosslinked, middle of chain) <-> Bactoprenyl diphosphate + three linked disacharide pentapeptide murein units (uncrosslinked, middle of chain) in the cytosol. murein polymerizing transglycosylase 2 (three linked units), no gene assigned.
- three linked disacharide pentapeptide murein units (uncrosslinked, middle of chain) <-> 2 D-Alanine + three disacharide linked murein units (pentapeptide crosslinked tetrapeptide (A2pm->D-ala) tetrapeptide corsslinked tetrapeptide (A2pm->D-ala)) (middle of chain) in the cytosol. murein crosslinking transpeptidase 1A:(A2pm->D-ala) (periplasm), no gene assigned.
- H2O + two disacharide linked murein units, pentapeptide crosslinked tetrapeptide (A2pm->D-ala) (middle of chain) <-> D-Alanine + two disacharide linked murein units, tetrapeptide corsslinked tetrapeptide (A2pm->D-ala) (middle of chain) in the cytosol. murein D,D-carboxypeptidase (murein5px4p) (periplasm) (EC 3.4.16.4), no gene assigned.
- H2O + three disacharide linked murein units (pentapeptide crosslinked tetrapeptide (A2pm->D-ala) tetrapeptide corsslinked tetrapeptide (A2pm->D-ala)) (middle of chain) <-> D-Alanine + three disacharide linked murein units (tetrapeptide crosslinked tetrapeptide (A2pm->D-ala) & tetrapeptide corsslinked tetrapeptide (A2pm->D-ala)) (middle of chain) in the cytosol. murein D,D-carboxypeptidase (murein5px4px4p) (periplasm) (EC 3.4.16.4), no gene assigned.
- H2O + two linked disacharide pentapeptide murein units (uncrosslinked, middle of chain) <-> D-Alanine + two linked disacharide pentapeptide and tetrapeptide murein units (uncrosslinked, middle of chain) in the cytosol. murein D,D-carboxypeptidase (murein5p5p) (periplasm) (EC 3.4.16.4), no gene assigned.
- H2O + two linked disacharide pentapeptide and tetrapeptide murein units (uncrosslinked, middle of chain) <-> D-Alanine + two linked disacharide tetrapeptide murein units (uncrosslinked, middle of chain) in the cytosol. murein D,D-carboxypeptidase (murein5p4p) (periplasm) (EC 3.4.16.4), no gene assigned.
- H2O + two linked disacharide pentapeptide and tripeptide murein units (uncrosslinked, middle of chain) <-> D-Alanine + two linked disacharide tetrapeptide and tripeptide murein units (uncrosslinked, middle of chain) in the cytosol. murein D,D-carboxypeptidase (murein5p3p) (periplasm) (EC 3.4.16.4), no gene assigned.
- H2O + two linked disacharide tetrapeptide murein units (uncrosslinked, middle of chain) <-> D-Alanine + two linked disacharide tetrapeptide and tripeptide murein units (uncrosslinked, middle of chain) in the cytosol. murein L,D-carboxypeptidase (murein4p4p) (periplasm) (EC 3.4.17.13), no gene assigned.
- H2O + two linked disacharide tetrapeptide and tripeptide murein units (uncrosslinked, middle of chain) <-> D-Alanine + two linked disacharide tripeptide murein units (uncrosslinked, middle of chain) in the cytosol. murein L,D-carboxypeptidase (murein4p3p) (periplasm) (EC 3.4.17.13), no gene assigned.
- 45 ATP + 45 D-Alanine + Prenol-45n teichoic acid -> 45 PPi + 45 AMP + Prenol-45n teichoic acid-alanine substituted in the cytosol. D-alanine-poly(phosphoribitol) ligase (EC 6.1.1.13), no gene assigned.
- H2O + two disacharide linked murein units, pentapeptide crosslinked tetrapeptide (A2pm->D-ala) (middle of chain) <-> two linked disacharide pentapeptide and tetrapeptide murein units (uncrosslinked, middle of chain) in the cytosol. murein D,D-endopeptidase (murein5px4p) (periplasm), no gene assigned.
- Undecaprenylphosphate + UDP-N-acetylmuramoyl-L-alanyl-D-glutamyl-L-lysyl-D-alanyl-D-alanine <-> UMP + N-acetylmuramoyl-L-alanyl-D-glutamyl-L-lysyl-D-alanyl-D-alanine-diphosphoundecaprenol in the cytosol. UDPMurAc(oyl-L-Ala-D-gamma-Glu-L-Lys-D-Ala-D-Ala):undecaprenyl- (EC 2.7.8.13), no gene assigned.
- UDP-N-acetylglucosamine + N-acetylmuramoyl-L-alanyl-D-glutamyl-L-lysyl-D-alanyl-D-alanine-diphosphoundecaprenol <-> UDP + Undecaprenyl-diphospho-N-acetylmuramoyl-(N-acetylglucosamine)-L-alanyl-D-glutamyl-L-lysyl-D-alanyl-D-alanine in the cytosol. UDP-N-acetylglucosamine-N-acetylmuramyl-(pentapeptide)pyrophosphoryl-undecaprenol N-acetylglucosamine transferase (EC 2.4.1.227), no gene assigned.